Arginine and Proline Metabolism in Lactiplantibacillus plantarum WCFS1
Subsystem of MD3 (SystemsBioinformatics/pub-data), a genome-scale metabolic model of Lactiplantibacillus plantarum WCFS1. It holds 5 reactions and 5 genes.

1. Succinate-semialdehyde dehydrogenase (NADP), EC 1.2.1.16, 1.2.1.79
   H2O + NADP+ + Succinic semialdehyde → 2 H+ + NADPH + Succinate  (cytosol)
   Genes: lp_3092 [lp_3092_KPN_04772]

2. Acetylornithine deacetylase, EC 3.5.1.14, 3.5.1.16
   N2-Acetyl-L-ornithine + H2O → Acetate + L Ornithine  (cytosol)
   Genes: lp_1923 [lp_1923_LLMG_RS02810]

3. Ornithine carbamoyltransferase, EC 2.1.3.3
   Carbamoyl phosphate + L Ornithine ⇌ L-Citrulline + H+ + Phosphate  (cytosol)
   Genes: lp_0532 [lp_0532_LLMG_RS08815]

4. Methylthioadenosine nucleosidase, EC 3.2.2.16, 3.2.2.9
   5-Methylthioadenosine + H2O → 5-Methylthio-D-ribose + Adenine  (cytosol)
   Genes: lp_2181 [lp_2181_LLMG_RS10345]

5. Arginyl tRNA synthetase
   L-Arginine + ATP + TRNA(Arg) → AMP + L-Arginyl-tRNA(Arg) + H+ + Diphosphate  (cytosol)
   Genes: lp_1391 [lp_1391_LLMG_RS11600]